Pathway: Arabinogalactan biosynthesis - Mycobacterium - Mycobacterium leprae Br4923
KEGG pathway mlb00572
Organism: Mycobacterium leprae Br4923 (Prokaryotes > Bacteria > Actinomycetota > Mycobacterium)
Projected from a reference pathway through KEGG orthologs, so not all of it need apply to this organism.
Only part of this genome's gene assignments is listed here.
Class: Metabolism > Glycan biosynthesis and metabolism

Just like lipoarabinomannan (map00571), arabinogalactan (AG) is a major heteropolysaccharide found on the mycobacterium cell wall. AG consists of a linear galactan chain of galactofuranosyl (Galf) residues covalently connected to peptidoglycan (PG), with branches of three similar arabinan chains comprising arabinofuranosyl (Araf) residues. The non-reducing ends of arabinans are often covalently attached to the long fatty acids of mycolic acids. Thus, the covalently linked network of PG and mycolylated AG, termed the mycolyl-arabinogalactan-peptidoglycan (mAGP) complex, forms an exceptionally robust cell wall and provides a permeability barrier to antibiotics.

## Galactofuranan biosynthesis, decaprenyl phosphate + UDP-GlcNAc (+ dTDP-Rha/UDP-Galf) => GL-5 (module M00888, complete in this genome)
(1) Decaprenol phosphate + UDP-N-acetyl-D-glucosamine => GlcNAc-pyrophosphoryldecaprenol. UDP-N-acetyl-D-glucosamine + Decaprenol phosphate <=> UMP + GlcNAc-pyrophosphoryldecaprenol (R12075, EC 2.7.8.35). Catalysed by UDP-GlcNAc:undecaprenyl-phosphate/decaprenyl-phosphate GlcNAc-1-phosphate transferase: MLBr01137.
(2) GlcNAc-pyrophosphoryldecaprenol + dTDP-L-rhamnose => Rhamnosyl-N-acetyl-glucosaminyl-decaprenyl diphosphate. dTDP-L-rhamnose + GlcNAc-pyrophosphoryldecaprenol <=> dTDP + Rhamnosyl-N-acetyl-glucosaminyl-decaprenyl diphosphate (R12077, EC 2.4.1.289). Catalysed by N-acetylglucosaminyl-diphospho-decaprenol L-rhamnosyltransferase: wbbL (MLBr00752).
(3) Rhamnosyl-N-acetyl-glucosaminyl-decaprenyl diphosphate + UDP-alpha-D-galactofuranose => Glycolipid 3. UDP-alpha-D-galactofuranose + Rhamnosyl-N-acetyl-glucosaminyl-decaprenyl diphosphate <=> UDP + Glycolipid 3 (R12078, EC 2.4.1.287). Catalysed by rhamnopyranosyl-N-acetylglucosaminyl-diphospho-decaprenol beta-1,3/1,4-galactofuranosyltransferase: rfbE (MLBr00113).
(4) Glycolipid 3 => Glycolipid 4. UDP-alpha-D-galactofuranose + Glycolipid 3 <=> UDP + Glycolipid 4 (R12079, EC 2.4.1.287). Catalysed by rhamnopyranosyl-N-acetylglucosaminyl-diphospho-decaprenol beta-1,3/1,4-galactofuranosyltransferase: rfbE.
(5) Glycolipid 4 => Glycolipid 5. UDP-alpha-D-galactofuranose + Glycolipid 4 <=> UDP + Glycolipid 5 (R12080, EC 2.4.1.288). Catalysed by galactofuranosylgalactofuranosylrhamnosyl-N-acetylglucosaminyl-diphospho-decaprenol beta-1,5/1,6-galactofuranosyltransferase: MLBr00093.

## Further reactions
- AGP + Trehalose monomycolate => mAGP. Trehalose monomycolate + AGP <=> alpha,alpha-Trehalose + mAGP (R13278, EC 2.3.1.-). Catalysed by diacylglycerol O-acyltransferase / trehalose O-mycolyltransferase / mycolyltransferase Ag85: fbpA (MLBr00097), fbpB (MLBr02028), fbpC2 (MLBr02655).

## Other genes on the map
- embA (MLBr00105): arabinosyltransferase A [K11385; EC 2.4.2.-]
- embB (MLBr00104): arabinosyltransferase B [K11386; EC 2.4.2.-]
- MLBr00107: galactan 5-O-arabinofuranosyltransferase [K13686; EC 2.4.2.46]
- MLBr00096: arabinofuranosyltransferase [K13687; EC 2.4.2.-]
- MLBr01338: arabinofuranan 3-O-arabinosyltransferase [K16647; EC 2.4.2.47]
- MLBr02570: arabinofuranan 3-O-arabinosyltransferase [K16648; EC 2.4.2.-]
- MLBr00116: D-galactosaminyltransferase [K22902]
- MLBr00750: cell wall biosynthesis protein [K27775]

## Modules complete in this genome
- Galactofuranan biosynthesis, decaprenyl phosphate + UDP-GlcNAc (+ dTDP-Rha/UDP-Galf) => GL-5 (M00888)
